One subsystem of Path2Models BMID000000140803, a genome-scale metabolic model of Saprospira grandis (strain Lewin): 2 reactions and 2 genes.
The model assigns no subsystems; reactions are grouped by the KEGG pathway of their KEGG reaction, so a group may be only a fragment of its pathway. Arrows are two-way because the pipeline did not curate directions.

- D-xylulose 5-phosphate(2-) <=> D-ribulose 5-phosphate(2-) in the intracellular. D-Ribulose-5-phosphate 3-epimerase (EC 5.1.3.1), encoded by SGRA_3477.
- H2O + UDP-D-glucose(2-) + 2 NAD(+) <=> 3 H(+) + 2 NADH(2-) + UDP-alpha-D-glucuronate(3-) in the intracellular. UDP-glucose:NAD+ 6-oxidoreductase (EC 1.1.1.22), encoded by SGRA_1727.

Subsystem: Pentose and glucuronate interconversions